One subsystem of Path2Models BMID000000142701, a genome-scale metabolic model of Listeria monocytogenes SLCC2376: 19 reactions and 23 genes.
The model assigns no subsystems; reactions are grouped by the KEGG pathway of their KEGG reaction, so a group may be only a fragment of its pathway. Arrows are two-way because the pipeline did not curate directions.

- CoA + acetoacetyl-CoA(4-) <-> 2 acetyl-CoA(4-) in the intracellular. Acetyl-CoA:acetyl-CoA C-acetyltransferase (EC 2.3.1.16, 2.3.1.9), encoded by LMOSLCC2376_1370. KEGG R00238.
- CoA + 3-oxopropanoate + NAD(+) <-> NADH(2-) + CO(2) + acetyl-CoA(4-) in the intracellular. 3-Oxopropanoate:NAD+ oxidoreductase (decarboxylating, CoA-acetylating) (EC 1.2.1.-, 1.2.1.18, 1.2.1.27), encoded by LMOSLCC2376_0369. KEGG R00705.
- CO(2) + acetyl-CoA(4-) + NADPH <-> CoA + 3-oxopropanoate + NADP(+) in the intracellular. 3-Oxopropanoate:NADP+ oxidoreductase (decarboxylating, CoA-acetylating) (EC 1.2.1.-, 1.2.1.18), encoded by LMOSLCC2376_0369. KEGG R00706.
- H(+) + malonyl-CoA(5-) + NADPH <-> CoA + 3-oxopropanoate + NADP(+) in the intracellular. 3-oxopropanoate:NADP+ oxidoreductase (CoA-malonylating) (EC 1.2.1.-, 1.2.1.18, 1.2.1.75), encoded by LMOSLCC2376_0369. KEGG R00740.
- acetate + propionyl-CoA(4-) <-> acetyl-CoA(4-) + propionate in the intracellular. Acetyl-CoA:propanoate CoA-transferase (EC 2.8.3.1), encoded by LMOSLCC2376_2128. KEGG R00928.
- H(+) + malonyl-CoA(5-) + ADP + phosphate <-> acetyl-CoA(4-) + ATP + bicarbonate in the intracellular. Acetyl-CoA:carbon-dioxide ligase (ADP-forming) (EC 6.4.1.2), encoded by LMOSLCC2376_1310 or LMOSLCC2376_1311 or LMOSLCC2376_1529 or LMOSLCC2376_1530. KEGG R00742.
- H(+) + ATP + propionate <-> diphosphate(3-) + propanoyl-AMP(1-) in the intracellular. ATP:propanoate adenylyltransferase (EC 2.8.3.1, 6.2.1.1, 6.2.1.17), encoded by LMOSLCC2376_2615. KEGG R01354.
- H(+) + AMP + propionyl-CoA(4-) <-> CoA + propanoyl-AMP(1-) in the intracellular. Propionyladenylate:CoA propionyltransferase (EC 6.2.1.1, 6.2.1.17), encoded by LMOSLCC2376_2615. KEGG R00926.
- ATP + propionate <-> propanoyl phosphate + ADP in the intracellular. ATP:propanoate phosphotransferase (EC 2.7.2.1, 2.7.2.15), encoded by LMOSLCC2376_1119 or LMOSLCC2376_1539. KEGG R01353.
- CoA + propanoyl phosphate <-> propionyl-CoA(4-) + phosphate in the intracellular. propanoyl-CoA:phosphate propanoyltransferase (EC 2.3.1.8, 2.3.1.n10), encoded by LMOSLCC2376_2059 or LMOSLCC2376_1111. KEGG R00921.
- CoA + NAD(+) + (S)-methylmalonate semialdehyde <-> NADH(2-) + CO(2) + propionyl-CoA(4-) in the intracellular. (S)-Methylmalonate semialdehyde:NAD+ oxidoreductase (CoA-propanoylating) (EC 1.2.1.27), encoded by LMOSLCC2376_0369. KEGG R00935.
- H(+) + NADH(2-) + propanal <-> propan-1-ol + NAD(+) in the intracellular. Propane-1,3-diol:NAD+ 1-oxidoreductase (EC 1.1.1.1, 1.1.1.202), encoded by LMOSLCC2376_1117. KEGG R02377.
- H(+) + NADH(2-) + propionyl-CoA(4-) <-> CoA + NAD(+) + propanal in the intracellular. propanal:NAD+ oxidoreductase (CoA-acylating) (EC 1.2.1.10, 1.2.1.27), encoded by LMOSLCC2376_1116. KEGG R09097.
- H(+) + NADH(2-) + (R)-methylmalonyl-CoA(5-) <-> CoA + NAD(+) + (S)-methylmalonate semialdehyde in the intracellular. 3-Oxopropanoate:NAD+ oxidoreductase (decarboxylating, CoA-acetylating) (EC 1.2.1.18), encoded by LMOSLCC2376_0369. KEGG R03381.
- H(+) + NADH(2-) + 2-oxobutanoate <-> 2-hydroxybutyrate + NAD(+) in the intracellular. 2-Hydroxybutyrate:NAD+ oxidoreductase (EC 1.1.1.27), encoded by LMOSLCC2376_0180 or LMOSLCC2376_1489 or LMOSLCC2376_1626. KEGG R01000.
- H2O + propanal <-> propane-1,2-diol in the intracellular. propane-1,2-diol hydro-lyase (EC 4.2.1.28), encoded by LMOSLCC2376_1104 or LMOSLCC2376_1105 or LMOSLCC2376_1106. KEGG R02376.
- formate + propionyl-CoA(4-) <-> CoA + 2-oxobutanoate in the intracellular. propanoyl-CoA:formate C-propanoyltransferase (EC 2.3.1.54), encoded by LMOSLCC2376_1361 or LMOSLCC2376_1879. KEGG R06987.
- (S)-lactate + propionyl-CoA(4-) <-> lactoyl-CoA(4-) + propionate in the intracellular. lactoyl-CoA:propanoate CoA-transferase (EC 2.8.3.1), encoded by LMOSLCC2376_2128. KEGG R01449.
- methylglyoxal + phosphate <-> glycerone phosphate in the intracellular. glycerone-phosphate phosphate-lyase (methylglyoxal-forming) (EC 4.2.3.3), encoded by LMOSLCC2376_1868. KEGG R01016.

Genes: LMOSLCC2376_1370, LMOSLCC2376_0369, LMOSLCC2376_1104, LMOSLCC2376_1105, LMOSLCC2376_1106, LMOSLCC2376_1117, LMOSLCC2376_1116, LMOSLCC2376_1868, LMOSLCC2376_2128, LMOSLCC2376_1310, LMOSLCC2376_1311, LMOSLCC2376_1529, LMOSLCC2376_1530, LMOSLCC2376_2059, LMOSLCC2376_1111, LMOSLCC2376_1361, LMOSLCC2376_1879, LMOSLCC2376_2615, LMOSLCC2376_1119, LMOSLCC2376_1539, LMOSLCC2376_0180, LMOSLCC2376_1489, LMOSLCC2376_1626

Subsystem: Propanoate metabolism